Nitrogen metabolism in Escherichia coli str. K-12 substr. MG1655
Subsystem of ReBMGlu (HelgeMonsson/MasterThesis), a genome-scale metabolic model of Escherichia coli str. K-12 substr. MG1655. It holds 17 reactions and 19 genes.
The model file names no subsystems; reactions are grouped by the subsystem or pathway that their identifiers have in BiGG, VMH, KEGG or MetaCyc, so a group may be only a fragment of its pathway.

reaction | equation | compartment | EC | gene rule | PMID
42A12BOOXpp: 4-(2-Aminoethyl)-1,2-benzenediol:oxygen oxidoreductase(deaminating)(flavin-containing) | Dopamine + H2O + O2 -> 3,4-Dihydroxyphenylacetaldehyde + Hydrogen peroxide + Ammonium | periplasm | 1.4.3.21, 1.4.3.4, 1.4.9.2 | tynA | -
ALLTN: Allantoinase | Allantoin + H2O -> Allantoate + H+ | cytosol | 3.5.2.5 | allB | -
ALLTAMH2: Allantoate amidinohydrolase | Allantoate + H2O + 2 H+ -> CO2 + Ammonium + S-ureidoglycine | cytosol | - | allC | -
UGCIAMH: Ureidoglycine aminohydrolase | H2O + S-ureidoglycine -> Ammonium + (-)-Ureidoglycolate | cytosol | - | allE | -
UGLYCH: Ureidoglycolate hydrolase | H2O + 2 H+ + (-)-Ureidoglycolate -> CO2 + Glyoxylate + 2 Ammonium | cytosol | 3.5.1.116, 3.5.3.19 | allA | -
CBMKr: Carbamate kinase | ATP + CO2 + Ammonium <-> ADP + Carbamoyl phosphate + 2 H+ | cytosol | 2.7.2.2 | ybcF | -
CYNTAH: Cyanate aminohydrolase | Cyanate + 3 H+ + Bicarbonate -> 2 CO2 + Ammonium | cytosol | 4.2.1.104 | cynS | -
NHFRBO: NADH:flavorubredoxin oxidoreductase | H+ + NADH + 2 Nitric oxide -> H2O + Nitrous oxide + NAD+ | cytosol | 1.7.1.14 | norW and norV | -
NO3R1bpp: Nitrate reductase (Ubiquinol-8) | Nitrate [periplasm] + Ubiquinol-8 [cytosol] -> H2O [periplasm] + Nitrite [periplasm] + Ubiquinone-8 [cytosol] | several | - | napG and napC and napH and napA and napB | -
NTRIR3pp: Nitrite Reductase (Ubiquinole-8, periplasm) | 2 H+ [periplasm] + Nitrite [periplasm] + 3 Ubiquinol-8 [cytosol] -> 2 H2O [periplasm] + Ammonium [periplasm] + 3 Ubiquinone-8 [cytosol] | several | - | nrfA and nrfB and nrfC and nrfD | -
NTRIR4pp: Nitrite Reductase (Menaquinole-8, periplasm) | 2 H+ [periplasm] + 3 Menaquinol 8 [cytosol] + Nitrite [periplasm] -> 2 H2O [periplasm] + 3 Menaquinone 8 [cytosol] + Ammonium [periplasm] | several | - | nrfA and nrfB and nrfC and nrfD | -
NO3R2bpp: Nitrate reductase (Menaquinol-8) (periplasm) | Menaquinol 8 [cytosol] + Nitrate [periplasm] -> H2O [periplasm] + Menaquinone 8 [cytosol] + Nitrite [periplasm] | several | 1.7.99.4 | napA and napB and napC | -
NODOx: Nitric oxide dioxygenase | NADH + 2 Nitric oxide + 2 O2 -> H+ + NAD+ + 2 Nitrate | cytosol | 1.14.12.17 | hmp | -
NODOy: Nitric oxide dioxygenase | NADPH + 2 Nitric oxide + 2 O2 -> H+ + NADP+ + 2 Nitrate | cytosol | 1.14.12.17 | hmp | -
OXAMTC: Oxamate transcarbamoylase | Oxalureate + Phosphate -> Carbamoyl phosphate + Oxamate | cytosol | 2.1.3.5 | - | -
PEAMNOpp: Phenethylamine oxidase | H2O + O2 + Phenethylamine -> Hydrogen peroxide + Ammonium + Phenylacetaldehyde | periplasm | 1.4.3.21, 1.4.3.22, 1.4.3.4 | tynA | -
TYROXDApp: Tyramine:oxygen oxidoreductase(deaminating)(flavin-containing) (periplasm) | H2O + O2 + Tyramine -> 4-Hydroxyphenylacetaldehyde + Hydrogen peroxide + Ammonium | periplasm | 1.4.3.21, 1.4.3.22, 1.4.3.4 | tynA | -

Genes: tynA, allC, allB, ybcF, cynS, norW, norV, napG, napC, napH, napA, napB, hmp, nrfA, nrfB, nrfC, nrfD, allE, allA